N-glycan biosynthesis in Saccharomyces cerevisiae S288C
Subsystem of Model Exported from COBRA Toolbox (hongzhonglu/yeast_GEM_multi_omics_analysis), a genome-scale metabolic model of Saccharomyces cerevisiae S288C. It holds 4 reactions and 15 genes.

- beta-D-mannosyldiacetylchitobiosyldiphosphodolichol + GDP-alpha-D-mannose + H+ -> alpha-D-mannosyl-beta-D-mannosyldiacetylchitobiosyldiphosphodolichol + GDP in the cytoplasm. alpha 1,2-mannosyltransferase, encoded by KTR4 or KTR3 or KRE2 or YUR1 or KTR2 or KTR5 or KTR1 or KTR6. model.S(604,171) curated (PR #222)
- dolichyl phosphate + GDP-alpha-D-mannose -> dolichyl D-mannosyl phosphate + GDP + H+ in the cytoplasm. dolichyl-phosphate D-mannosyltransferase, encoded by DPM1. model.S(601,318) curated (PR #222)
- dolichyl D-mannosyl phosphate -> dolichyl phosphate + mannan in the cytoplasm. dolichyl-phosphate-mannose--protein mannosyltransferase, encoded by (PMT2 and PMT1) or PMT5 or PMT4 or PMT3. model.S(602,319) curated (PR #222)
- H+ + Dolichyl beta-D-glucosyl phosphate + G10599 <-> dolichyl phosphate + G00008 in the cytoplasm. dolichyl beta-D-glucosyl phosphate:D-Glc-alpha-(1->3)-D-Glc-alpha-(1->3)-D-Man-alpha-(1->2)-D-Man-alpha-(1->2)-D-Man-alpha-(1->3)-[D-Man-alpha-(1->2)-D-Man-alpha-(1->3)-[D-Man-alpha-(1->2)-D-Man-alpha-(1->6)]-D-Man-alpha-(1->6)]-D-Man-beta-(1->4)-D-GlcNAc-beta-(1->4)-D-GlcNAc-diphosphodolichol alpha-1,2-glucosyltransferase, encoded by DIE2. added after new annotation (PR #142) | model.S(602,3618) curated (PR #222)